De Novo Triacylglycerol Biosynthesis TG(i-20:0/13:0/10:0) (SMP0039895, PW040799)

Organism: Homo sapiens
Category: Metabolic

Summary:
A triglyceride (TG, triacylglycerol, TAG, or triacylglyceride) is an ester derived from glycerol and three fatty acids. Triglycerides are the main constituents of body fat in humans and other animals, as well as vegetable fat. They are also present in the blood to enable the bidirectional transference of adipose fat and blood glucose from the liver, and are a major component of human skin oils. (Wikipedia) De novo biosynthesis of triglycerides is also known as the phosphatidic acid pathway, and it is mainly associated with the liver and adipose tissue. All membrane-localized enzymes are coloured dark green in the image. First, dihydroxyacetone phosphate (or glycerone phosphate) from glycolysis is used by the cytosolic enzyme glycerol-3-phosphate dehydrogenase [NAD(+)] to synthesize sn-glycerol 3-phosphate. Second, the mitochondrial outer membrane enzyme glycerol-3-phosphate acyltransferase esterifies an acyl-group to the sn-1 position of sn-glycerol 3-phosphate to form 1-acyl-sn-glycerol 3-phosphate (lysophosphatidic acid or LPA). The next three steps are localized to the endoplasmic reticulum membrane. The enzyme 1-acyl-sn-glycerol-3-phosphate acyltransferase converts LPA into phosphatidic acid (1,2-diacyl-sn-glycerol 3-phosphate) by esterifying an acyl-group to the sn-2 position of the glycerol backbone. Next, magnesium-dependent phosphatidate phosphatase catalyzes the conversion of phosphatidic acid into diacylglycerol. Last, the enzyme diacylglycerol O-acyltransferase synthesizes triacylglycerol from diacylglycerol and a fatty acyl-CoA.

Steps:
1. NADH + Dihydroxyacetone phosphate + Hydrogen Ion => NAD + Glycerol 3-phosphate; catalyst: Glycerol-3-phosphate dehydrogenase [NAD(+)], cytoplasmic (GPD1)
2. Isoeicosanoyl-CoA + Glycerol 3-phosphate => Coenzyme A + LPA(i-20:0/0:0); catalyst: Glycerol-3-phosphate acyltransferase 1, mitochondrial (GPAM)
3. LPA(i-20:0/0:0) + Tridecanoyl-CoA => Coenzyme A + PA(i-20:0/13:0); catalyst: 1-acyl-sn-glycerol-3-phosphate acyltransferase alpha (AGPAT1)
4. Water + PA(i-20:0/13:0) => DG(i-20:0/13:0/0:0) + Phosphate; catalyst: Phosphatidate phosphatase LPIN1 (LPIN1)
5. DG(i-20:0/13:0/0:0) + Decanoyl-CoA => Coenzyme A + TG(i-20:0/13:0/10:0); catalyst: Diacylglycerol O-acyltransferase 1 (DGAT1)

Linked pathways:
Glycolysis via Dihydroxyacetone phosphate

Proteins:
Glycerol-3-phosphate acyltransferase 1, mitochondrial (GPAM, Q9HCL2); Glycerol-3-phosphate dehydrogenase [NAD(+)], cytoplasmic (GPD1, P21695); 1-acyl-sn-glycerol-3-phosphate acyltransferase alpha (AGPAT1, Q99943); Diacylglycerol O-acyltransferase 1 (DGAT1, O75907); Phosphatidate phosphatase LPIN1 (LPIN1, Q14693)

Metabolites:
Coenzyme A; DG(i-20:0/13:0/0:0); Decanoyl-CoA; Dihydroxyacetone phosphate; Glycerol 3-phosphate; Hydrogen Ion; Isoeicosanoyl-CoA; LPA(i-20:0/0:0); NAD; NADH; PA(i-20:0/13:0); Phosphate; TG(i-20:0/13:0/10:0); Tridecanoyl-CoA; Water

References:
PMID 18238778, PMID 21873652, PMID 16214399, PMID 8944226, PMID 24549054, PMID 7772607, PMID 14702039, PMID 17974005